1261071.4 (emmamglass/Gardnerella_Pangenome): genome-scale metabolic model of Gardnerella vaginalis JCP8522
File 1261071.4.sbml in the GitHub repository emmamglass/Gardnerella_Pangenome.

The model has 719 reactions, 807 metabolites and 434 genes. Metabolites by compartment: cytosol 759, extracellular 48.
The model file names no subsystems; reactions are grouped by the subsystem or pathway that their identifiers have in BiGG, VMH, KEGG or MetaCyc, so a group may be only a fragment of its pathway.

Subsystems (reactions, genes):
- Reactions with no subsystem: 98, 53
- Purine metabolism: 66, 67
- Exchange and demand reactions: 49, 0
- Transport: 46, 0
- Pyrimidine metabolism: 38, 52
- Aminoacyl-tRNA biosynthesis: 20, 23
- Metabolism of xenobiotics by cytochrome P450: 20, 2
- Glycolysis / Gluconeogenesis: 19, 24
- Starch and sucrose metabolism: 14, 17
- One carbon pool by folate: 14, 9
- Pentose phosphate pathway: 14, 19
- Arginine and proline metabolism: 13, 10
- Cysteine and methionine metabolism: 12, 16
- Phenylalanine, tyrosine and tryptophan biosynthesis: 12, 14
- Nicotinate and nicotinamide metabolism: 12, 14
- Porphyrin and chlorophyll metabolism: 11, 13
- Amino sugar and nucleotide sugar metabolism: 11, 9
- Folate biosynthesis: 11, 4
- Glycine, serine and threonine metabolism: 10, 12
- Alanine, aspartate and glutamate metabolism: 9, 11
- Pantothenate and CoA biosynthesis: 8, 6
- Fructose and mannose metabolism: 8, 8
- Galactose metabolism: 8, 9
- Peptidoglycan biosynthesis: 8, 12
- Terpenoid backbone biosynthesis: 7, 4
- Ubiquinone and other terpenoid-quinone biosynthesis: 7, 3
- Selenocompound metabolism: 6, 12
- Phenylalanine metabolism: 6, 8
- Thiamine metabolism: 6, 4
- Drug metabolism - other enzymes: 6, 5
- Streptomycin biosynthesis: 6, 7
- Glycerophospholipid metabolism: 6, 5
- Propanoate metabolism: 5, 6
- Glycerolipid metabolism: 5, 8
- Drug metabolism - cytochrome P450: 4, 2
- Tyrosine metabolism: 4, 4
- Butanoate metabolism: 4, 3
- Pyruvate metabolism: 4, 4
- Vitamin B6 metabolism: 4, 4
- Cyanoamino acid metabolism: 4, 1
- Riboflavin metabolism: 4, 3
- Valine, leucine and isoleucine degradation: 4, 3
- Limonene and pinene degradation: 4, 1
- Valine, leucine and isoleucine biosynthesis: 3, 3
- Glyoxylate and dicarboxylate metabolism: 3, 5
- D-Glutamine and D-glutamate metabolism: 3, 4
- Sphingolipid metabolism: 3, 4
- Lysine biosynthesis: 3, 5
- Carbon fixation in photosynthetic organisms: 3, 4
- Nitrogen metabolism: 3, 5
- Inositol phosphate metabolism: 3, 1
- Aminobenzoate degradation: 3, 3
- Chloroalkane and chloroalkene degradation: 2, 3
- Naphthalene degradation: 2, 2
- D-Alanine metabolism: 2, 3
- Taurine and hypotaurine metabolism: 2, 2
- Fatty acid biosynthesis: 2, 4
- Biotin metabolism: 2, 2
- Pentose and glucuronate interconversions: 2, 3
- Citrate cycle (TCA cycle): 2, 3
- Methane metabolism: 2, 2
- Glutathione metabolism: 2, 1
- Tryptophan metabolism: 2, 3
- yersiniabactin biosynthesis: 2, 0
- archaetidylserine and archaetidylethanolamine biosynthesis: 2, 0
- Glycosphingolipid biosynthesis - ganglio series: 1, 2
- Fatty Acid Degradation: 1, 2
- Retinol metabolism: 1, 1
- superpathway of seleno-compound metabolism: 1, 2
- Chlorocyclohexane and chlorobenzene degradation: 1, 1
- Steroid hormone biosynthesis: 1, 1
- Nitrotoluene degradation: 1, 1
- Biosynthesis of ansamycins: 1, 2
- Histidine metabolism: 1, 1
- Phenylpropanoid biosynthesis: 1, 1
- Zeatin biosynthesis: 1, 1
- lactose degradation II: 1, 1
- N-Glycan biosynthesis: 1, 1
- molybdenum cofactor biosynthesis: 1, 2
- Sulfur metabolism: 1, 1
- Synthesis and degradation of ketone bodies: 1, 1
- Butirosin and neomycin biosynthesis: 1, 1
- Ascorbate and aldarate metabolism: 1, 1
- Styrene degradation: 1, 2
- enterobacterial common antigen biosynthesis: 1, 1
- S-methyl-5'-thioadenosine degradation III: 1, 1
- cyanate degradation: 1, 1
- Caprolactam degradation: 1, 1
- indole-3-acetate inactivation II: 1, 0
- superpathway of chorismate metabolism: 1, 0
- superpathway of indole-3-acetate conjugate biosynthesis: 1, 0
- lovastatin biosynthesis: 1, 0
- pyridoxal 5'-phosphate biosynthesis II: 1, 0
- assimilatory sulfate reduction II: 1, 0
- pyruvate to cytochrome bo oxidase electron transfer: 1, 0
- Steroid biosynthesis: 1, 0
- superpathway of histidine, purine, and pyrimidine biosynthesis: 1, 0
- superpathway of coenzyme A biosynthesis III (mammals): 1, 0
- L-tyrosine degradation III: 1, 0
- hydrogen production I: 1, 0
- iron reduction and absorption: 1, 0
- nitrogen fixation I (ferredoxin): 1, 0
- superpathway of fatty acid biosynthesis initiation (E. coli): 1, 0
- nitrite-dependent anaerobic methane oxidation: 1, 0

Biomass reaction Biomass Reaction: 0.4 Protein biosynthesis + 0.15 RNA transcription + 0.05 DNA replication + 0.05 Lipid + 0.2 Cofactor Pool + 20 H2O + 20 ATP => Biomass + 20 ADP + 20 Phosphate